Methane metabolism in an organism or community that the file does not name
Subsystem of S12_minglc_871_04-11-2021 (andreas-wagner-uzh/community-assembly-2022), a genome-scale metabolic model of an organism or community that the file does not name. It holds 7 reactions.
The model file names no subsystems; reactions are grouped by the subsystem or pathway that their identifiers have in BiGG, VMH, KEGG or MetaCyc, so a group may be only a fragment of its pathway.

reaction | equation | compartment | EC | gene rule | PMID
rxn07849 | H2O + Formylmethanofuran => for + Methanofuran | cytosol | - | - | -
rxn03899 | NADH + O2 + H+ + tma => H2O + NAD + tmao | cytosol | - | - | -
Hydrogen:(acceptor) oxidoreductase | H2 + Coenzyme F420 <=> Reduced coenzyme F420 | cytosol | - | - | -
5,10-Methenyltetrahydromethanopterin 10-hydrolase (decyclizing) | H2O + 5,10-Methenyltetrahydromethanopterin <=> H+ + 5-Formyl-H4MPT | cytosol | - | - | -
S-(hydroxymethyl)glutathione synthase | GSH + Formaldehyde <=> hmgth | cytosol | - | - | -
S-(hydroxymethyl)glutathione dehydrogenase | NAD + hmgth => NADH + H+ + Sfglutth | cytosol | - | - | -
D-Fructose-1,6-bisphosphate D-glyceraldehyde-3-phosphate-lyase | Glycerone-phosphate + Glyceraldehyde3-phosphate => D-fructose-1,6-bisphosphate | cytosol | - | - | -